# Styrene degradation - Sinorhizobium meliloti 1021
KEGG pathway sme00643
Organism: Sinorhizobium meliloti 1021 (Prokaryotes > Bacteria > Alphaproteobacteria > Sinorhizobium)
Genes are placed on KEGG's reference pathway by orthology. The organism may not use every step.
Class: Metabolism > Xenobiotics biodegradation and metabolism

Reactions
Homogentisate => 4-Maleylacetoacetate. Homogentisate + Oxygen <=> 4-Maleylacetoacetate (R02519, EC 1.13.11.5). Catalysed by homogentisate 1,2-dioxygenase: hmgA (SMc03208).
4-Maleylacetoacetate <=> 4-Fumarylacetoacetate (R03181, EC 5.2.1.2). Catalysed by maleylacetoacetate isomerase: maiA (SMc03206).
4-Fumarylacetoacetate => Fumarate + Acetoacetate. Acetoacetate + Fumarate <=> 4-Fumarylacetoacetate + H2O (R01364, EC 3.7.1.2). Catalysed by fumarylacetoacetate (FAA) hydrolase: SMc03207.
Acrylic acid => Propenoyl-CoA. Acetyl-CoA + Acrylic acid <=> Acetate + Propenoyl-CoA (R05509, EC 2.8.3.12). Catalysed by glutaconate CoA-transferase, subunit A: pcaI (SM_b20587); glutaconate CoA-transferase, subunit B: pcaJ (SM_b20588).
Lactoyl-CoA => (S)-Lactate. Lactoyl-CoA + Acetate <=> (S)-Lactate + Acetyl-CoA (R05508, EC 2.8.3.1). Catalysed by propionate CoA-transferase: SMa1409, SMc04399.
Acrylonitrile => Acrylamide. Acrylamide <=> Acrylonitrile + H2O (R05379, EC 4.2.1.84). Catalysed by nitrile hydratase subunit alpha: nthA (SMc01424); nitrile hydratase subunit beta: nthB (SMc01423).
Acrylamide => Acrylic acid. Acrylic acid + Ammonia <=> Acrylamide + H2O (R05551, EC 3.5.1.4). Catalysed by amidase: SMa1377, SMa2363.
3-Vinylcatechol => 2-Hydroxy-6-oxoocta-2,4,7-trienoate. 3-Vinylcatechol + Oxygen <=> 2-Hydroxy-6-oxoocta-2,4,7-trienoate (R05404, EC 1.13.11.2). Catalysed by catechol 2,3-dioxygenase: SMc00115.
Phenylacetonitrile => 2-Phenylacetamide. Phenylacetonitrile + H2O <=> 2-Phenylacetamide (R07854, EC 4.2.1.84). Catalysed by nitrile hydratase subunit alpha: nthA; nitrile hydratase subunit beta: nthB.
2-Phenylacetamide => Phenylacetic acid. 2-Phenylacetamide + H2O <=> Phenylacetic acid + Ammonia (R02540, EC 3.5.1.4). Catalysed by amidase: SMa1377, SMa2363.
